Tyrosine metabolism in Dehalococcoides ethenogenes (strain 195)
Subsystem of Path2Models BMID000000141418, a genome-scale metabolic model of Dehalococcoides ethenogenes (strain 195). It holds 5 reactions and 6 genes.
The model assigns no subsystems; reactions are grouped by the KEGG pathway of their KEGG reaction, so a group may be only a fragment of its pathway. Arrows are two-way because the pipeline did not curate directions.

1. L-tyrosine:2-oxoglutarate aminotransferase (MNXR32524_i), EC 2.6.1.1, 2.6.1.5, 2.6.1.57, 2.6.1.9
   2-oxoglutarate + L-tyrosine zwitterion ⇌ 3-(4-hydroxyphenyl)pyruvate + L-glutamate  (intracellular)
   Genes: DET_RS03450 [DET0655] or DET_RS03610 [DET0689] or hisC [DET0843]

2. L-Tyrosine:oxygen oxidoreductase (deaminating) (MNXR14134_i), EC 1.4.3.2
   H(+) + H2O + dioxygen + L-tyrosine zwitterion ⇌ H(+) + NH4(+) + 3-(4-hydroxyphenyl)pyruvate + hydrogen peroxide  (intracellular)
   Genes: DET_RS03450 [DET0655] or DET_RS03610 [DET0689] or hisC [DET0843]

3. L-tyrosine:pyruvate aminotransferase (MNXR18726_i), EC 2.6.1.58
   pyruvate + L-tyrosine zwitterion ⇌ 3-(4-hydroxyphenyl)pyruvate + L-alanine zwitterion  (intracellular)
   Genes: DET_RS03450 [DET0655] or DET_RS03610 [DET0689] or hisC [DET0843]

4. R03943 (MNXR41372_i), EC 2.1.1.-
   H(+) + S-adenosyl-L-homocysteine + Hordenine ⇌ S-adenosyl-L-methionine + N-methyltyraminium  (intracellular)
   Genes: DET_RS05480 [DET1065] or DET_RS08140 [DET1591]

5. 4-fumarylacetoacetate fumarylhydrolase (MNXR2339_i), EC 3.7.1.2
   H2O + 4-fumarylacetoacetate(2-) ⇌ H(+) + acetoacetate + fumarate(2-)  (intracellular)
   Genes: MetaCyc_GJNF_1224_MONOMER